P2_G7 (Mvgnu/glyclact): PHAs Metabolism
Organism: an organism or community that the file does not name
5 reactions.
The model file names no subsystems; reactions are grouped by the subsystem or pathway that their identifiers have in BiGG, VMH, KEGG or MetaCyc, so a group may be only a fragment of its pathway.

1. 3 Hydroxyacyl ACPCoA Transacylase
   (R)-3-Hydroxyoctanoyl-[acyl-carrier protein] + Coenzyme A <=> Acyl carrier protein + (R)-Hydroxyoctanoyl-CoA  (cytosol)

2. 3 hydroxyacyl Coa dehydratase   3R  3 hydroxyoctanoyl CoA
   (R)-Hydroxyoctanoyl-CoA <=> H2O + Trans-Oct-2-enoyl-CoA  (cytosol)

3. R 3 Hydroxyacid Acyl CoA Synthetase  C101
   3 Hydroxy 4Z decenic acid + ATP + Coenzyme A => 3 Hydroxy 4Z decenoyl CoA + AMP + Diphosphate  (cytosol)

4. 3 hydroxyacyl Coa dehydratase   R  3 hydroxy  4Z  decenyl CoA
   3 Hydroxy 4Z decenoyl CoA <=> 2 trans 4 cis decadienoyl CoA + H2O  (cytosol)

5. R 3 Hydroxyacid Acyl CoA Synthetase  C40
   ATP + (R)-3-Hydroxybutanoate + Coenzyme A => (R)-3-Hydroxybutyryl-CoA + AMP + Diphosphate  (cytosol)